# Nitrogen metabolism - Arthrobacter sp. Helios
KEGG pathway artl00910
Organism: Arthrobacter sp. Helios (Prokaryotes > Bacteria > Actinomycetota > Arthrobacter)
The steps and any description are KEGG's general ones. This genome's genes are matched to them by orthology.
Only part of this genome's gene assignments is listed here.
Class: Metabolism > Energy metabolism

The biological process of the nitrogen cycle is a complex interplay among different microorganisms catalyzing different reactions, where nitrogen is found in various oxidation states ranging from +5 in nitrate to -3 in ammonia. The core nitrogen cycle involves four reduction pathways and two oxidation pathways. Nitrogen fixation is the process of reducing atmospheric molecular nitrogen to ammonia, a biologically useful reduced form incorporated into amino acids and other vital compounds. The ability of fixing atmospheric nitrogen by the nitrogenase enzyme complex is present in restricted prokaryotes (diazotrophs). The other reduction pathways are assimilatory nitrate reduction and dissimilatory nitrate reduction both for conversion to ammonia, and denitrification. Denitrification is a respiration in which nitrate or nitrite is reduced as a terminal electron acceptor under low oxygen or anoxic conditions, producing gaseous nitrogen compounds (N2, NO and N2O) to the atmosphere. The two oxidation pathways are nitrification and anaerobic ammonium oxidation (anammox). Nitrification is the oxidation of ammonia (NH3) with oxygen into nitrite followed by the oxidation of nitrite into nitrate. The first step is performed by ammonia-oxidizing microorganisms (e.g., Nitrosomonas and Nitrosococcus) and the second step by nitrite-oxidizing microorganisms (e.g., Nitrobacter). Anammox is a biochemical process of oxidizing ammonium (NH4+) into dinitrogen gas (N2) using nitrite as an electron acceptor. It occurs in the anammoxosome, a membrane bound compartment inside the cytoplasm, of anammox bacteria (e.g., Planctomycetes).

## Reactions
* Nitrate <=> Nitrite. Nitrite + Acceptor + H2O <=> Nitrate + Reduced acceptor (R00798, EC 1.7.99.-). Catalysed by nitrate reductase / nitrite oxidoreductase, beta subunit: narH (ArtHe_11505); nitrate reductase gamma subunit: narI (ArtHe_11495).
* Nitrate => Nitrite. Nitrate + Hydroquinone <=> Nitrite + Quinone + H2O (R09497, EC 1.7.5.1). Catalysed by nitrate reductase / nitrite oxidoreductase, beta subunit: narH; nitrate reductase gamma subunit: narI.
* L-Glutamate <=> Ammonia. L-Glutamate + NAD+ + H2O <=> 2-Oxoglutarate + Ammonia + NADH + H+ (R00243, EC 1.4.1.2). Catalysed by glutamate dehydrogenase: ArtHe_09420.
* L-Glutamate <=> Ammonia. L-Glutamate + NADP+ + H2O <=> 2-Oxoglutarate + Ammonia + NADPH + H+ (R00248, EC 1.4.1.13, 1.4.1.4). Catalysed by glutamate dehydrogenase (NADP+): gdhA (ArtHe_11630); glutamate synthase (NADPH) large chain: gltB (ArtHe_05260).
* L-Glutamine => L-Glutamate. 2 L-Glutamate + NADP+ <=> L-Glutamine + 2-Oxoglutarate + NADPH + H+ (R00114, EC 1.4.1.13). Catalysed by glutamate synthase (NADPH) large chain: gltB.
* HCO3- + Cyanate => Carbamate. Cyanate + H+ + HCO3- <=> CO2 + Carbamate (R03546, EC 4.2.1.104). Catalysed by cyanate lyase: cynS (ArtHe_13660).
